Glycolysis / Gluconeogenesis in an organism or community that the file does not name
Subsystem of bin8.mdl (vicru93/Community-scale-metabolic-modelling-in-AD), a genome-scale metabolic model of an organism or community that the file does not name. It holds 15 reactions and 33 genes.
The model file names no subsystems; reactions are grouped by the subsystem or pathway that their identifiers have in BiGG, VMH, KEGG or MetaCyc, so a group may be only a fragment of its pathway.

1. D-Glyceraldehyde-3-phosphate:NAD+ oxidoreductase(phosphorylating) (rxn00781_c0), EC 1.2.1.12, 1.2.1.59
   NAD + Phosphate + Glyceraldehyde3-phosphate <=> NADH + H+ + 1,3-Bisphospho-D-glycerate  (cytosol)
   Genes: bin8_SPAdes_re-assembly_contigs.fa_assembly.RAST.CDS.378_mRNA and bin8_SPAdes_re-assembly_contigs.fa_assembly.RAST.CDS.378
   Rhea 10303; KEGG R01061; MetaNetX MNXR100040

2. ATP:3-phospho-D-glycerate 1-phosphotransferase (rxn01100_c0), EC 2.7.2.3
   ATP + 3-Phosphoglycerate <=> ADP + 1,3-Bisphospho-D-glycerate  (cytosol)
   Genes: bin8_SPAdes_re-assembly_contigs.fa_assembly.RAST.CDS.284 and bin8_SPAdes_re-assembly_contigs.fa_assembly.RAST.CDS.842 and bin8_SPAdes_re-assembly_contigs.fa_assembly.RAST.CDS.284_mRNA and bin8_SPAdes_re-assembly_contigs.fa_assembly.RAST.CDS.842_mRNA
   Rhea 14804; KEGG R01512; MetaNetX MNXR102538, MNXR141087

3. GTP:oxaloacetate carboxy-lyase (adding GTP;phosphoenolpyruvate-forming) (rxn00305_c0), EC 4.1.1.32
   Oxaloacetate + GTP => CO2 + GDP + Phosphoenolpyruvate  (cytosol)
   Genes: bin8_SPAdes_re-assembly_contigs.fa_assembly.RAST.CDS.516_mRNA and bin8_SPAdes_re-assembly_contigs.fa_assembly.RAST.CDS.516
   Rhea 10391; KEGG R00431; MetaNetX MNXR102487

4. ATP:pyruvate 2-O-phosphotransferase (rxn00148_c0), EC 2.7.1.40
   ADP + Phosphoenolpyruvate + H+ => ATP + Pyruvate  (cytosol)
   Genes: bin8_SPAdes_re-assembly_contigs.fa_assembly.RAST.CDS.945_mRNA and bin8_SPAdes_re-assembly_contigs.fa_assembly.RAST.CDS.945
   Rhea 18160; KEGG R00200; MetaNetX MNXR103371

5. pyruvate:ferredoxin 2-oxidoreductase (CoA-acetylating) (rxn13974_c0), EC 1.2.7.-, 1.2.7.1
   CoA + Pyruvate + 2 Oxidizedferredoxin => CO2 + Acetyl-CoA + H+ + 2 Reducedferredoxin  (cytosol)
   Genes: (bin8_SPAdes_re-assembly_contigs.fa_assembly.RAST.CDS.124 and bin8_SPAdes_re-assembly_contigs.fa_assembly.RAST.CDS.648) or (bin8_SPAdes_re-assembly_contigs.fa_assembly.RAST.CDS.123 and bin8_SPAdes_re-assembly_contigs.fa_assembly.RAST.CDS.647) or (bin8_SPAdes_re-assembly_contigs.fa_assembly.RAST.CDS.648 and bin8_SPAdes_re-assembly_contigs.fa_assembly.RAST.CDS.122)
   KEGG R01196; MetaNetX MNXR103066

6. pyruvate:thiamin diphosphate acetaldehydetransferase (decarboxylating) (rxn00011_c0), EC 2.2.1.6, 1.2.4.1, 4.1.1.1
   Pyruvate + TPP + H+ => 2-Hydroxyethyl-ThPP + CO2  (cytosol)
   KEGG R00014; MetaNetX MNXR102428

7. 2-phospho-D-glycerate hydro-lyase (phosphoenolpyruvate-forming) (rxn00459_c0), EC 4.2.1.11
   2-Phospho-D-glycerate <=> H2O + Phosphoenolpyruvate  (cytosol)
   Genes: bin8_SPAdes_re-assembly_contigs.fa_assembly.RAST.CDS.1431 and bin8_SPAdes_re-assembly_contigs.fa_assembly.RAST.CDS.1431_mRNA
   Rhea 10167; KEGG R00658; MetaNetX MNXR97932

8. D-glyceraldehyde-3-phosphate aldose-ketose-isomerase (rxn00747_c0), EC 5.3.1.1
   Glyceraldehyde3-phosphate <=> Glycerone-phosphate  (cytosol)
   Genes: bin8_SPAdes_re-assembly_contigs.fa_assembly.RAST.CDS.843 and bin8_SPAdes_re-assembly_contigs.fa_assembly.RAST.CDS.843_mRNA
   Rhea 18588; KEGG R01015; MetaNetX MNXR104918

9. glycogen synthase (ADPGlc) (rxn08615_c0), EC 2.4.1.21
   ADPglucose + glycogen(n-1) <=> ADP + Glycogen  (cytosol)
   Genes: bin8_SPAdes_re-assembly_contigs.fa_assembly.RAST.CDS.108 and bin8_SPAdes_re-assembly_contigs.fa_assembly.RAST.CDS.108_mRNA
   MetaNetX MNXR135832

10. 2-Phospho-D-glycerate 2,3-phosphomutase (rxn01106_c0), EC 5.4.2.11, 5.4.2.1, 5.4.2.12
   2-Phospho-D-glycerate <=> 3-Phosphoglycerate  (cytosol)
   Genes: bin8_SPAdes_re-assembly_contigs.fa_assembly.RAST.CDS.844_mRNA and bin8_SPAdes_re-assembly_contigs.fa_assembly.RAST.CDS.844
   Rhea 15904; KEGG R01518; MetaNetX MNXR102547, MNXR133115

11. alpha-D-Glucose 1-phosphate 1,6-phosphomutase (rxn00704_c0), EC 5.4.2.5, 5.4.2.2
   Glucose-1-phosphate <=> D-glucose-6-phosphate  (cytosol)
   Genes: bin8_SPAdes_re-assembly_contigs.fa_assembly.RAST.CDS.635_mRNA and bin8_SPAdes_re-assembly_contigs.fa_assembly.RAST.CDS.635
   Rhea 23539; KEGG R08639, R00959; MetaNetX MNXR140129, MNXR102528

12. D-glucose-6-phosphate aldose-ketose-isomerase (rxn00558_c0), EC 5.3.1.9
   D-glucose-6-phosphate <=> D-fructose-6-phosphate  (cytosol)
   Genes: bin8_SPAdes_re-assembly_contigs.fa_assembly.RAST.CDS.1838 and bin8_SPAdes_re-assembly_contigs.fa_assembly.RAST.CDS.1838_mRNA
   KEGG R00771; MetaNetX MNXR138699

13. D-glucose 1-epimerase (rxn01171_c0), EC 5.1.3.3
   D-Glucose <=> beta-D-Glucose  (cytosol)
   Genes: bin8_SPAdes_re-assembly_contigs.fa_assembly.RAST.CDS.1155 and bin8_SPAdes_re-assembly_contigs.fa_assembly.RAST.CDS.1155_mRNA
   KEGG R01602; MetaNetX MNXR107082, MNXR134274

14. ATP:alpha-D-glucose 6-phosphotransferase (rxn15249_c0), EC 2.7.1.2, 2.7.1.1
   ATP + ALPHA-D-GLUCOSE <=> ADP + H+ + 6-O-phosphonato-alpha-D-glucopyranose  (cytosol)
   Genes: bin8_SPAdes_re-assembly_contigs.fa_assembly.RAST.CDS.866_mRNA and bin8_SPAdes_re-assembly_contigs.fa_assembly.RAST.CDS.470_mRNA and bin8_SPAdes_re-assembly_contigs.fa_assembly.RAST.CDS.866 and bin8_SPAdes_re-assembly_contigs.fa_assembly.RAST.CDS.470
   KEGG R01786; MetaNetX MNXR100284

15. phosphoglucose mutase (rxn20583_c0), EC 5.4.2.2
   Glucose-1-phosphate <=> 6-O-phosphonato-alpha-D-glucopyranose  (cytosol)
   Genes: bin8_SPAdes_re-assembly_contigs.fa_assembly.RAST.CDS.635_mRNA and bin8_SPAdes_re-assembly_contigs.fa_assembly.RAST.CDS.635
   KEGG R00959

Genes: bin8_SPAdes_re-assembly_contigs.fa_assembly.RAST.CDS.945_mRNA, bin8_SPAdes_re-assembly_contigs.fa_assembly.RAST.CDS.945, bin8_SPAdes_re-assembly_contigs.fa_assembly.RAST.CDS.378_mRNA, bin8_SPAdes_re-assembly_contigs.fa_assembly.RAST.CDS.378, bin8_SPAdes_re-assembly_contigs.fa_assembly.RAST.CDS.516_mRNA, bin8_SPAdes_re-assembly_contigs.fa_assembly.RAST.CDS.516, bin8_SPAdes_re-assembly_contigs.fa_assembly.RAST.CDS.843, bin8_SPAdes_re-assembly_contigs.fa_assembly.RAST.CDS.843_mRNA, bin8_SPAdes_re-assembly_contigs.fa_assembly.RAST.CDS.108, bin8_SPAdes_re-assembly_contigs.fa_assembly.RAST.CDS.108_mRNA, bin8_SPAdes_re-assembly_contigs.fa_assembly.RAST.CDS.284, bin8_SPAdes_re-assembly_contigs.fa_assembly.RAST.CDS.842, bin8_SPAdes_re-assembly_contigs.fa_assembly.RAST.CDS.284_mRNA, bin8_SPAdes_re-assembly_contigs.fa_assembly.RAST.CDS.842_mRNA, bin8_SPAdes_re-assembly_contigs.fa_assembly.RAST.CDS.844_mRNA, bin8_SPAdes_re-assembly_contigs.fa_assembly.RAST.CDS.844, bin8_SPAdes_re-assembly_contigs.fa_assembly.RAST.CDS.1431, bin8_SPAdes_re-assembly_contigs.fa_assembly.RAST.CDS.1431_mRNA, bin8_SPAdes_re-assembly_contigs.fa_assembly.RAST.CDS.635_mRNA, bin8_SPAdes_re-assembly_contigs.fa_assembly.RAST.CDS.635, bin8_SPAdes_re-assembly_contigs.fa_assembly.RAST.CDS.1838, bin8_SPAdes_re-assembly_contigs.fa_assembly.RAST.CDS.1838_mRNA, bin8_SPAdes_re-assembly_contigs.fa_assembly.RAST.CDS.1155, bin8_SPAdes_re-assembly_contigs.fa_assembly.RAST.CDS.1155_mRNA, bin8_SPAdes_re-assembly_contigs.fa_assembly.RAST.CDS.124, bin8_SPAdes_re-assembly_contigs.fa_assembly.RAST.CDS.648, bin8_SPAdes_re-assembly_contigs.fa_assembly.RAST.CDS.123, bin8_SPAdes_re-assembly_contigs.fa_assembly.RAST.CDS.647, bin8_SPAdes_re-assembly_contigs.fa_assembly.RAST.CDS.122, bin8_SPAdes_re-assembly_contigs.fa_assembly.RAST.CDS.866_mRNA, bin8_SPAdes_re-assembly_contigs.fa_assembly.RAST.CDS.470_mRNA, bin8_SPAdes_re-assembly_contigs.fa_assembly.RAST.CDS.866, bin8_SPAdes_re-assembly_contigs.fa_assembly.RAST.CDS.470